One subsystem of ecModel_batch (SysBioChalmers/EnzymeConstrained_humanModels), a genome-scale metabolic model of Homo sapiens: 145 reactions and 48 genes.

1. (No1)
   AKG [cytosol] + valine [cytosol] + 2.2474e-07 prot_P54687 [extracellular] → 3-methyl-2-oxobutyrate [cytosol] + glutamate [cytosol]
   Genes: BCAT1

2. Formation of 2-Hydroxy-Isovalerate (arm)
   3-methyl-2-oxobutyrate + H+ + NADH → pmet_2HIVc  (cytosol)
   Genes: LDHB or LDHA or UEVLD or LDHC or LDHAL6A or LDHAL6B

3. Formation of 2-Hydroxy-Isovalerate (No1)
   1.0415e-06 prot_P07195 [extracellular] + pmet_2HIVc [cytosol] → NAD+ [cytosol] + 2-Hydroxy-Isovalerate [cytosol]
   Genes: LDHB

4. Formation of 2-Hydroxy-Isovalerate (reversible) (arm)
   NAD+ + 2-Hydroxy-Isovalerate → pmet_2HIVc_REV  (cytosol)
   Genes: LDHB or LDHA or UEVLD or LDHC or LDHAL6A or LDHAL6B

5. Formation of 2-Hydroxy-Isovalerate (reversible) (No1)
   4.6296e-06 prot_P07195 [extracellular] + pmet_2HIVc_REV [cytosol] → 3-methyl-2-oxobutyrate [cytosol] + H+ [cytosol] + NADH [cytosol]
   Genes: LDHB

6. Formation of 2-Hydroxy-Isovalerate (reversible) (No2)
   4.6296e-06 prot_P00338 [extracellular] + pmet_2HIVc_REV [cytosol] → 3-methyl-2-oxobutyrate [cytosol] + H+ [cytosol] + NADH [cytosol]
   Genes: LDHA

7. Formation of 2-Hydroxy-Isovalerate (reversible) (No3)
   4.6296e-06 prot_Q8IX04 [extracellular] + pmet_2HIVc_REV [cytosol] → 3-methyl-2-oxobutyrate [cytosol] + H+ [cytosol] + NADH [cytosol]
   Genes: UEVLD

8. Formation of 2-Hydroxy-Isovalerate (reversible) (No4)
   4.6296e-06 prot_P07864 [extracellular] + pmet_2HIVc_REV [cytosol] → 3-methyl-2-oxobutyrate [cytosol] + H+ [cytosol] + NADH [cytosol]
   Genes: LDHC

9. Formation of 2-Hydroxy-Isovalerate (reversible) (No5)
   4.6296e-06 prot_Q6ZMR3 [extracellular] + pmet_2HIVc_REV [cytosol] → 3-methyl-2-oxobutyrate [cytosol] + H+ [cytosol] + NADH [cytosol]
   Genes: LDHAL6A

10. Formation of 2-Hydroxy-Isovalerate (reversible) (No6)
   4.6296e-06 prot_Q9BYZ2 [extracellular] + pmet_2HIVc_REV [cytosol] → 3-methyl-2-oxobutyrate [cytosol] + H+ [cytosol] + NADH [cytosol]
   Genes: LDHAL6B

11. Formation of 2-Hydroxy-Isovalerate (No2)
   1.0415e-06 prot_P00338 [extracellular] + pmet_2HIVc [cytosol] → NAD+ [cytosol] + 2-Hydroxy-Isovalerate [cytosol]
   Genes: LDHA

12. Formation of 2-Hydroxy-Isovalerate (No3)
   1.0415e-06 prot_Q8IX04 [extracellular] + pmet_2HIVc [cytosol] → NAD+ [cytosol] + 2-Hydroxy-Isovalerate [cytosol]
   Genes: UEVLD

13. Formation of 2-Hydroxy-Isovalerate (No4)
   1.0415e-06 prot_P07864 [extracellular] + pmet_2HIVc [cytosol] → NAD+ [cytosol] + 2-Hydroxy-Isovalerate [cytosol]
   Genes: LDHC

14. Formation of 2-Hydroxy-Isovalerate (No5)
   1.0415e-06 prot_Q6ZMR3 [extracellular] + pmet_2HIVc [cytosol] → NAD+ [cytosol] + 2-Hydroxy-Isovalerate [cytosol]
   Genes: LDHAL6A

15. Formation of 2-Hydroxy-Isovalerate (No6)
   1.0415e-06 prot_Q9BYZ2 [extracellular] + pmet_2HIVc [cytosol] → NAD+ [cytosol] + 2-Hydroxy-Isovalerate [cytosol]
   Genes: LDHAL6B

16. (No1)
   AKG [cytosol] + isoleucine [cytosol] + 2.2474e-07 prot_P54687 [extracellular] → 2-oxo-3-methylvalerate [cytosol] + glutamate [cytosol]
   Genes: BCAT1

17. Formation of 2-Hydroxy-3-Methyl-Valerate (arm)
   2-oxo-3-methylvalerate + H+ + NADH → pmet_2H3MVc  (cytosol)
   Genes: LDHB or LDHA or UEVLD or LDHC or LDHAL6A or LDHAL6B

18. Formation of 2-Hydroxy-3-Methyl-Valerate (No1)
   1.0415e-06 prot_P07195 [extracellular] + pmet_2H3MVc [cytosol] → NAD+ [cytosol] + 2-Hydroxy-3-Methyl-Valerate [cytosol]
   Genes: LDHB

19. Formation of 2-Hydroxy-3-Methyl-Valerate (reversible) (arm)
   NAD+ + 2-Hydroxy-3-Methyl-Valerate → pmet_2H3MVc_REV  (cytosol)
   Genes: LDHB or LDHA or UEVLD or LDHC or LDHAL6A or LDHAL6B

20. Formation of 2-Hydroxy-3-Methyl-Valerate (reversible) (No1)
   4.6296e-06 prot_P07195 [extracellular] + pmet_2H3MVc_REV [cytosol] → 2-oxo-3-methylvalerate [cytosol] + H+ [cytosol] + NADH [cytosol]
   Genes: LDHB

21. Formation of 2-Hydroxy-3-Methyl-Valerate (reversible) (No2)
   4.6296e-06 prot_P00338 [extracellular] + pmet_2H3MVc_REV [cytosol] → 2-oxo-3-methylvalerate [cytosol] + H+ [cytosol] + NADH [cytosol]
   Genes: LDHA

22. Formation of 2-Hydroxy-3-Methyl-Valerate (reversible) (No3)
   4.6296e-06 prot_Q8IX04 [extracellular] + pmet_2H3MVc_REV [cytosol] → 2-oxo-3-methylvalerate [cytosol] + H+ [cytosol] + NADH [cytosol]
   Genes: UEVLD

23. Formation of 2-Hydroxy-3-Methyl-Valerate (reversible) (No4)
   4.6296e-06 prot_P07864 [extracellular] + pmet_2H3MVc_REV [cytosol] → 2-oxo-3-methylvalerate [cytosol] + H+ [cytosol] + NADH [cytosol]
   Genes: LDHC

24. Formation of 2-Hydroxy-3-Methyl-Valerate (reversible) (No5)
   4.6296e-06 prot_Q6ZMR3 [extracellular] + pmet_2H3MVc_REV [cytosol] → 2-oxo-3-methylvalerate [cytosol] + H+ [cytosol] + NADH [cytosol]
   Genes: LDHAL6A

25. Formation of 2-Hydroxy-3-Methyl-Valerate (reversible) (No6)
   4.6296e-06 prot_Q9BYZ2 [extracellular] + pmet_2H3MVc_REV [cytosol] → 2-oxo-3-methylvalerate [cytosol] + H+ [cytosol] + NADH [cytosol]
   Genes: LDHAL6B

26. Formation of 2-Hydroxy-3-Methyl-Valerate (No2)
   1.0415e-06 prot_P00338 [extracellular] + pmet_2H3MVc [cytosol] → NAD+ [cytosol] + 2-Hydroxy-3-Methyl-Valerate [cytosol]
   Genes: LDHA

27. Formation of 2-Hydroxy-3-Methyl-Valerate (No3)
   1.0415e-06 prot_Q8IX04 [extracellular] + pmet_2H3MVc [cytosol] → NAD+ [cytosol] + 2-Hydroxy-3-Methyl-Valerate [cytosol]
   Genes: UEVLD

28. Formation of 2-Hydroxy-3-Methyl-Valerate (No4)
   1.0415e-06 prot_P07864 [extracellular] + pmet_2H3MVc [cytosol] → NAD+ [cytosol] + 2-Hydroxy-3-Methyl-Valerate [cytosol]
   Genes: LDHC

29. Formation of 2-Hydroxy-3-Methyl-Valerate (No5)
   1.0415e-06 prot_Q6ZMR3 [extracellular] + pmet_2H3MVc [cytosol] → NAD+ [cytosol] + 2-Hydroxy-3-Methyl-Valerate [cytosol]
   Genes: LDHAL6A

30. Formation of 2-Hydroxy-3-Methyl-Valerate (No6)
   1.0415e-06 prot_Q9BYZ2 [extracellular] + pmet_2H3MVc [cytosol] → NAD+ [cytosol] + 2-Hydroxy-3-Methyl-Valerate [cytosol]
   Genes: LDHAL6B

31. (arm)
   2-methyl-3-oxopropanoate + H2O + NAD+ → pmet_HMR_4797  (cytosol)
   Genes: ALDH3A2 or ALDH2 or ALDH1B1 or ALDH9A1 or ALDH7A1

32. (No1)
   7.9365e-05 prot_P51648 [extracellular] + pmet_HMR_4797 [cytosol] → 2 H+ [cytosol] + methylmalonate [cytosol] + NADH [cytosol]
   Genes: ALDH3A2

33. (No2)
   7.9365e-05 prot_P05091 [extracellular] + pmet_HMR_4797 [cytosol] → 2 H+ [cytosol] + methylmalonate [cytosol] + NADH [cytosol]
   Genes: ALDH2

34. (No3)
   7.9365e-05 prot_P30837 [extracellular] + pmet_HMR_4797 [cytosol] → 2 H+ [cytosol] + methylmalonate [cytosol] + NADH [cytosol]
   Genes: ALDH1B1

35. (No4)
   7.9365e-05 prot_P49189 [extracellular] + pmet_HMR_4797 [cytosol] → 2 H+ [cytosol] + methylmalonate [cytosol] + NADH [cytosol]
   Genes: ALDH9A1

36. (No5)
   7.9365e-05 prot_P49419 [extracellular] + pmet_HMR_4797 [cytosol] → 2 H+ [cytosol] + methylmalonate [cytosol] + NADH [cytosol]
   Genes: ALDH7A1

37. (No1)
   AKG [cytosol] + leucine [cytosol] + 2.2474e-07 prot_P54687 [extracellular] → 4-methyl-2-oxopentanoate [cytosol] + glutamate [cytosol]
   Genes: BCAT1

38. (arm)
   4-methyl-2-oxopentanoate + O2 → pmet_HMR_6924  (cytosol)
   Genes: ALOXE3 or ALOX12B or IDO2

39. (No1)
   pmet_HMR_6924 [cytosol] + 6.6138e-11 prot_Q9BYJ1 [extracellular] → beta-hydroxy-beta-methylbutyrate [cytosol] + CO2 [cytosol]
   Genes: ALOXE3

40. (No2)
   pmet_HMR_6924 [cytosol] + 2.1204e-05 prot_O75342 [extracellular] → beta-hydroxy-beta-methylbutyrate [cytosol] + CO2 [cytosol]
   Genes: ALOX12B

41. (No3)
   pmet_HMR_6924 [cytosol] + 2.1204e-05 prot_Q6ZQW0 [extracellular] → beta-hydroxy-beta-methylbutyrate [cytosol] + CO2 [cytosol]
   Genes: IDO2

42. (No1)
   2-methyl-3-oxopropanoate [cytosol] + H2O [cytosol] + O2 [cytosol] + 9.2593e-06 prot_Q06278 [extracellular] → H+ [cytosol] + H2O2 [cytosol] + methylmalonate [cytosol]
   Genes: AOX1

43. (arm)
   2-methylacetoacetyl-CoA + CoA → pmet_HMR_3206  (mitochondria)
   Genes: HADHA or HADHB or ACAA2

44. (No1)
   2.3837e-06 prot_P40939 [extracellular] + pmet_HMR_3206 [mitochondria] → acetyl-CoA [mitochondria] + propanoyl-CoA [mitochondria]
   Genes: HADHA

45. (arm)
   ATP + HCO3- + propanoyl-CoA → pmet_HMR_3208  (mitochondria)
   Genes: PCCB or PCCA

46. (No1)
   pmet_HMR_3208 [mitochondria] + 0.00013889 prot_P05166 [extracellular] → ADP [mitochondria] + H+ [mitochondria] + methylmalonyl-CoA [mitochondria] + Pi [mitochondria]
   Genes: PCCB

47. (No1)
   methylmalonyl-CoA [mitochondria] + 1.1574e-06 prot_Q96PE7 [extracellular] → (R)-methylmalonyl-CoA [mitochondria]
   Genes: MCEE

48. (No1)
   (R)-methylmalonyl-CoA [mitochondria] + 7.0323e-05 prot_P22033 [extracellular] → succinyl-CoA [mitochondria]
   Genes: MMUT

49. (No1)
   H+ [mitochondria] + methylmalonyl-CoA [mitochondria] + 2.0576e-06 prot_O95822 [extracellular] → CO2 [mitochondria] + propanoyl-CoA [mitochondria]
   Genes: MLYCD

50. (No1)
   propanoyl-CoA [mitochondria] + ubiquinone [mitochondria] + 1.4468e-05 prot_P11310 [extracellular] → acrylyl-CoA [mitochondria] + ubiquinol [mitochondria]
   Genes: ACADM

51. (arm)
   AMP + H+ + propanoyl-CoA → pmet_HMR_3796  (mitochondria)
   Genes: ACSS3 or ACSS2 or ACSS1

52. (No1)
   2.9551e-08 prot_Q9H6R3 [extracellular] + pmet_HMR_3796 [mitochondria] → CoA [mitochondria] + propinol adenylate [mitochondria]
   Genes: ACSS3

53. (reversible) (arm)
   CoA + propinol adenylate → pmet_HMR_3796_REV  (mitochondria)
   Genes: ACSS3 or ACSS2 or ACSS1

54. (reversible) (No1)
   1.917e-06 prot_Q9H6R3 [extracellular] + pmet_HMR_3796_REV [mitochondria] → AMP [mitochondria] + H+ [mitochondria] + propanoyl-CoA [mitochondria]
   Genes: ACSS3

55. (reversible) (No2)
   1.917e-06 prot_Q9NR19 [extracellular] + pmet_HMR_3796_REV [mitochondria] → AMP [mitochondria] + H+ [mitochondria] + propanoyl-CoA [mitochondria]
   Genes: ACSS2

56. (reversible) (No3)
   1.917e-06 prot_Q9NUB1 [extracellular] + pmet_HMR_3796_REV [mitochondria] → AMP [mitochondria] + H+ [mitochondria] + propanoyl-CoA [mitochondria]
   Genes: ACSS1

57. (No2)
   2.9551e-08 prot_Q9NR19 [extracellular] + pmet_HMR_3796 [mitochondria] → CoA [mitochondria] + propinol adenylate [mitochondria]
   Genes: ACSS2

58. (No3)
   2.9551e-08 prot_Q9NUB1 [extracellular] + pmet_HMR_3796 [mitochondria] → CoA [mitochondria] + propinol adenylate [mitochondria]
   Genes: ACSS1

59. (No2)
   pmet_HMR_3208 [mitochondria] + 0.00013889 prot_P05165 [extracellular] → ADP [mitochondria] + H+ [mitochondria] + methylmalonyl-CoA [mitochondria] + Pi [mitochondria]
   Genes: PCCA

60. (No2)
   pmet_HMR_3206 [mitochondria] + 1.8769e-05 prot_P55084 [extracellular] → acetyl-CoA [mitochondria] + propanoyl-CoA [mitochondria]
   Genes: HADHB

61. (No3)
   pmet_HMR_3206 [mitochondria] + 1.8769e-05 prot_P42765 [extracellular] → acetyl-CoA [mitochondria] + propanoyl-CoA [mitochondria]
   Genes: ACAA2

62. (No1)
   AKG [mitochondria] + valine [mitochondria] + 2.2474e-07 prot_O15382 [extracellular] → 3-methyl-2-oxobutyrate [mitochondria] + glutamate [mitochondria]
   Genes: BCAT2

63. (arm)
   3-methyl-2-oxobutyrate + CoA + NAD+ → pmet_HMR_3748  (mitochondria)
   Genes: BCKDHB or TMEM91 or BCKDHA

64. (No1)
   2.9551e-05 prot_P21953 [extracellular] + pmet_HMR_3748 [mitochondria] → CO2 [mitochondria] + isobutyryl-CoA [mitochondria] + NADH [mitochondria]
   Genes: BCKDHB

65. (arm)
   isobutyryl-CoA + ubiquinone → pmet_HMR_3751  (mitochondria)
   Genes: ACADS or ACADSB

66. (No1)
   6.825e-06 prot_P16219 [extracellular] + pmet_HMR_3751 [mitochondria] → methacrylyl-CoA [mitochondria] + ubiquinol [mitochondria]
   Genes: ACADS

67. (arm)
   H2O + methacrylyl-CoA → pmet_HMR_3753  (mitochondria)
   Genes: HADHA or EHHADH or ECHS1

68. (No1)
   2.3837e-06 prot_P40939 [extracellular] + pmet_HMR_3753 [mitochondria] → 3-hydroxyisobutyryl-CoA [mitochondria]
   Genes: HADHA

69. (No1)
   3-hydroxyisobutyryl-CoA [mitochondria] + H2O [mitochondria] + 3.1211e-06 prot_Q6NVY1 [extracellular] → 3-hydroxyisobutyrate [mitochondria] + CoA [mitochondria] + H+ [mitochondria]
   Genes: HIBCH

70. (arm)
   3-hydroxyisobutyrate + NAD+ → pmet_HMR_3757  (mitochondria)
   Genes: HSD17B10 or HIBADH or HADH

71. (No1)
   1.5288e-07 prot_Q99714 [extracellular] + pmet_HMR_3757 [mitochondria] → 2-methyl-3-oxopropanoate [mitochondria] + H+ [mitochondria] + NADH [mitochondria]
   Genes: HSD17B10

72. (No1)
   2-methyl-3-oxopropanoate [mitochondria] + CoA [mitochondria] + NAD+ [mitochondria] + 2.2046e-05 prot_Q02252 [extracellular] → (R)-methylmalonyl-CoA [mitochondria] + H+ [mitochondria] + NADH [mitochondria]
   Genes: ALDH6A1

73. (No1)
   2-methyl-3-oxopropanoate [mitochondria] + CoA [mitochondria] + NAD+ [mitochondria] + 2.2046e-05 prot_Q02252 [extracellular] → CO2 [mitochondria] + NADH [mitochondria] + propanoyl-CoA [mitochondria]
   Genes: ALDH6A1

74. (No1)
   2-methyl-3-oxopropanoate [mitochondria] + glutamate [mitochondria] + 9.5238e-06 prot_P80404 [extracellular] → AKG [mitochondria] + L-3-amino-isobutanoate [mitochondria]
   Genes: ABAT

75. (No1)
   AKG [mitochondria] + isoleucine [mitochondria] + 2.2474e-07 prot_O15382 [extracellular] → 2-oxo-3-methylvalerate [mitochondria] + glutamate [mitochondria]
   Genes: BCAT2

76. (arm)
   2-oxo-3-methylvalerate + H+ + lipoamide → pmet_HMR_6419  (mitochondria)
   Genes: BCKDHB or TMEM91 or BCKDHA

77. (No1)
   2.9551e-05 prot_P21953 [extracellular] + pmet_HMR_6419 [mitochondria] → CO2 [mitochondria] + S-(2-methylbutanoyl)-dihydrolipoamide [mitochondria]
   Genes: BCKDHB

78. (No1)
   CoA [mitochondria] + S-(2-methylbutanoyl)-dihydrolipoamide [mitochondria] + 6.2749e-06 prot_P11182 [extracellular] → 2-methylbutyryl-CoA [mitochondria] + dihydrolipoamide [mitochondria]
   Genes: DBT

79. (arm)
   2-methylbutyryl-CoA + ubiquinone → pmet_HMR_3783  (mitochondria)
   Genes: ACADS or ACADSB

80. (No1)
   6.825e-06 prot_P16219 [extracellular] + pmet_HMR_3783 [mitochondria] → tiglyl-CoA [mitochondria] + ubiquinol [mitochondria]
   Genes: ACADS

81. (arm)
   H2O + tiglyl-CoA → pmet_HMR_3785  (mitochondria)
   Genes: HADHA or EHHADH or ECHS1

82. (No1)
   2.3837e-06 prot_P40939 [extracellular] + pmet_HMR_3785 [mitochondria] → (S)-3-hydroxy-2-methylbutyryl-CoA [mitochondria]
   Genes: HADHA

83. (arm)
   (S)-3-hydroxy-2-methylbutyryl-CoA + NAD+ → pmet_HMR_3823  (mitochondria)
   Genes: HSD17B10 or HADH

84. (No1)
   1.5288e-07 prot_Q99714 [extracellular] + pmet_HMR_3823 [mitochondria] → 2-methylacetoacetyl-CoA [mitochondria] + H+ [mitochondria] + NADH [mitochondria]
   Genes: HSD17B10

85. (reversible) (arm)
   2-methylacetoacetyl-CoA + H+ + NADH → pmet_HMR_3823_REV  (mitochondria)
   Genes: HSD17B10 or HADH

86. (reversible) (No1)
   5.4466e-07 prot_Q99714 [extracellular] + pmet_HMR_3823_REV [mitochondria] → (S)-3-hydroxy-2-methylbutyryl-CoA [mitochondria] + NAD+ [mitochondria]
   Genes: HSD17B10

87. (reversible) (No2)
   5.4466e-07 prot_Q16836 [extracellular] + pmet_HMR_3823_REV [mitochondria] → (S)-3-hydroxy-2-methylbutyryl-CoA [mitochondria] + NAD+ [mitochondria]
   Genes: HADH

88. (No2)
   1.5288e-07 prot_Q16836 [extracellular] + pmet_HMR_3823 [mitochondria] → 2-methylacetoacetyl-CoA [mitochondria] + H+ [mitochondria] + NADH [mitochondria]
   Genes: HADH

89. (No2)
   1.5288e-07 prot_Q08426 [extracellular] + pmet_HMR_3785 [mitochondria] → (S)-3-hydroxy-2-methylbutyryl-CoA [mitochondria]
   Genes: EHHADH

90. (No3)
   4.9017e-08 prot_P30084 [extracellular] + pmet_HMR_3785 [mitochondria] → (S)-3-hydroxy-2-methylbutyryl-CoA [mitochondria]
   Genes: ECHS1

91. (reversible) (arm)
   tiglyl-CoA + ubiquinol → pmet_HMR_3783_REV  (mitochondria)
   Genes: ACADS or ACADSB

92. (reversible) (No1)
   6.825e-06 prot_P16219 [extracellular] + pmet_HMR_3783_REV [mitochondria] → 2-methylbutyryl-CoA [mitochondria] + ubiquinone [mitochondria]
   Genes: ACADS

93. (reversible) (No2)
   6.825e-06 prot_P45954 [extracellular] + pmet_HMR_3783_REV [mitochondria] → 2-methylbutyryl-CoA [mitochondria] + ubiquinone [mitochondria]
   Genes: ACADSB

94. (No2)
   6.825e-06 prot_P45954 [extracellular] + pmet_HMR_3783 [mitochondria] → tiglyl-CoA [mitochondria] + ubiquinol [mitochondria]
   Genes: ACADSB

95. (reversible) (No1)
   dihydrolipoamide [mitochondria] + isobutyryl-CoA [mitochondria] + 6.2749e-06 prot_P11182 [extracellular] → CoA [mitochondria] + S-(2-methylpropanoyl)-dihydrolipoamide [mitochondria]
   Genes: DBT

96. (No1)
   CoA [mitochondria] + S-(2-methylpropanoyl)-dihydrolipoamide [mitochondria] + 6.2749e-06 prot_P11182 [extracellular] → dihydrolipoamide [mitochondria] + isobutyryl-CoA [mitochondria]
   Genes: DBT

97. (No2)
   pmet_HMR_6419 [mitochondria] + 2.9551e-05 prot_Q6ZNR0 [extracellular] → CO2 [mitochondria] + S-(2-methylbutanoyl)-dihydrolipoamide [mitochondria]
   Genes: TMEM91

98. (No3)
   2.9551e-05 prot_P12694 [extracellular] + pmet_HMR_6419 [mitochondria] → CO2 [mitochondria] + S-(2-methylbutanoyl)-dihydrolipoamide [mitochondria]
   Genes: BCKDHA

99. (arm)
   2-oxo-3-methylvalerate + CoA + NAD+ → pmet_HMR_3780  (mitochondria)
   Genes: BCKDHB or TMEM91 or BCKDHA

100. (No1)
   2.9551e-05 prot_P21953 [extracellular] + pmet_HMR_3780 [mitochondria] → 2-methylbutyryl-CoA [mitochondria] + CO2 [mitochondria] + NADH [mitochondria]
   Genes: BCKDHB

101. (No2)
   2.9551e-05 prot_Q6ZNR0 [extracellular] + pmet_HMR_3780 [mitochondria] → 2-methylbutyryl-CoA [mitochondria] + CO2 [mitochondria] + NADH [mitochondria]
   Genes: TMEM91

102. (No3)
   2.9551e-05 prot_P12694 [extracellular] + pmet_HMR_3780 [mitochondria] → 2-methylbutyryl-CoA [mitochondria] + CO2 [mitochondria] + NADH [mitochondria]
   Genes: BCKDHA

103. (arm)
   2-methyl-3-oxopropanoate + glutamate → pmet_HMR_3792  (mitochondria)
   Genes: AGXT2 or ABAT

104. (No1)
   6.1728e-06 prot_Q9BYV1 [extracellular] + pmet_HMR_3792 [mitochondria] → AKG [mitochondria] + D-3-amino-isobutanoate [mitochondria]
   Genes: AGXT2

105. (No1)
   AKG [mitochondria] + leucine [mitochondria] + 2.2474e-07 prot_O15382 [extracellular] → 4-methyl-2-oxopentanoate [mitochondria] + glutamate [mitochondria]
   Genes: BCAT2

106. (arm)
   4-methyl-2-oxopentanoate + H+ + lipoamide → pmet_HMR_6421  (mitochondria)
   Genes: BCKDHB or TMEM91 or BCKDHA

107. (No1)
   2.9551e-05 prot_P21953 [extracellular] + pmet_HMR_6421 [mitochondria] → CO2 [mitochondria] + S-(3-methylbutanoyl)-dihydrolipoamide [mitochondria]
   Genes: BCKDHB

108. (No1)
   CoA [mitochondria] + S-(3-methylbutanoyl)-dihydrolipoamide [mitochondria] + 6.2749e-06 prot_P11182 [extracellular] → dihydrolipoamide [mitochondria] + isovaleryl-CoA [mitochondria]
   Genes: DBT

109. (reversible) (No1)
   isovaleryl-CoA [mitochondria] + ubiquinone [mitochondria] + 2.7778e-05 prot_P26440 [extracellular] → 3-methylcrotonyl-CoA [mitochondria] + ubiquinol [mitochondria]
   Genes: IVD

110. (No1)
   3-methylcrotonyl-CoA [mitochondria] + ubiquinol [mitochondria] + 2.7778e-05 prot_P26440 [extracellular] → isovaleryl-CoA [mitochondria] + ubiquinone [mitochondria]
   Genes: IVD

111. (arm)
   3-methylcrotonyl-CoA + ATP + HCO3- → pmet_HMR_3773  (mitochondria)
   Genes: MCCC1 or MCCC2

112. (No1)
   pmet_HMR_3773 [mitochondria] + 6.9444e-05 prot_Q96RQ3 [extracellular] → 3-methylglutaconyl-CoA [mitochondria] + ADP [mitochondria] + H+ [mitochondria] + Pi [mitochondria]
   Genes: MCCC1

113. (No1)
   3-methylglutaconyl-CoA [mitochondria] + H2O [mitochondria] + 2.0129e-06 prot_Q13825 [extracellular] → HMG-CoA [mitochondria]
   Genes: AUH

114. (reversible) (No1)
   HMG-CoA [mitochondria] + 4.085e-05 prot_Q13825 [extracellular] → 3-methylglutaconyl-CoA [mitochondria] + H2O [mitochondria]
   Genes: AUH

115. (No2)
   pmet_HMR_3773 [mitochondria] + 6.9444e-05 prot_Q9HCC0 [extracellular] → 3-methylglutaconyl-CoA [mitochondria] + ADP [mitochondria] + H+ [mitochondria] + Pi [mitochondria]
   Genes: MCCC2

116. (No2)
   2.9551e-05 prot_Q6ZNR0 [extracellular] + pmet_HMR_6421 [mitochondria] → CO2 [mitochondria] + S-(3-methylbutanoyl)-dihydrolipoamide [mitochondria]
   Genes: TMEM91

117. (No3)
   2.9551e-05 prot_P12694 [extracellular] + pmet_HMR_6421 [mitochondria] → CO2 [mitochondria] + S-(3-methylbutanoyl)-dihydrolipoamide [mitochondria]
   Genes: BCKDHA

118. (arm)
   4-methyl-2-oxopentanoate + CoA + NAD+ → pmet_HMR_3767  (mitochondria)
   Genes: BCKDHB or TMEM91 or BCKDHA

119. (No1)
   2.9551e-05 prot_P21953 [extracellular] + pmet_HMR_3767 [mitochondria] → CO2 [mitochondria] + isovaleryl-CoA [mitochondria] + NADH [mitochondria]
   Genes: BCKDHB

120. (No2)
   2.9551e-05 prot_Q6ZNR0 [extracellular] + pmet_HMR_3767 [mitochondria] → CO2 [mitochondria] + isovaleryl-CoA [mitochondria] + NADH [mitochondria]
   Genes: TMEM91

121. (No3)
   2.9551e-05 prot_P12694 [extracellular] + pmet_HMR_3767 [mitochondria] → CO2 [mitochondria] + isovaleryl-CoA [mitochondria] + NADH [mitochondria]
   Genes: BCKDHA

122. (reversible) (No1)
   AKG [mitochondria] + L-3-amino-isobutanoate [mitochondria] + 9.5238e-06 prot_P80404 [extracellular] → 2-methyl-3-oxopropanoate [mitochondria] + glutamate [mitochondria]
   Genes: ABAT

123. (arm)
   2-methyl-3-oxopropanoate + H2O + NAD+ → pmet_HMR_3759  (mitochondria)
   Genes: ALDH3A2 or ALDH2 or ALDH1B1 or AOX1 or ALDH9A1 or ALDH7A1

124. (No1)
   7.9365e-05 prot_P51648 [extracellular] + pmet_HMR_3759 [mitochondria] → 2 H+ [mitochondria] + methylmalonate [mitochondria] + NADH [mitochondria]
   Genes: ALDH3A2

125. (No1)
   CoA [mitochondria] + H+ [mitochondria] + methylmalonate [mitochondria] + 2.2046e-05 prot_Q02252 [extracellular] → (R)-methylmalonyl-CoA [mitochondria] + H2O [mitochondria]
   Genes: ALDH6A1

126. (No2)
   7.9365e-05 prot_P05091 [extracellular] + pmet_HMR_3759 [mitochondria] → 2 H+ [mitochondria] + methylmalonate [mitochondria] + NADH [mitochondria]
   Genes: ALDH2

127. (No3)
   7.9365e-05 prot_P30837 [extracellular] + pmet_HMR_3759 [mitochondria] → 2 H+ [mitochondria] + methylmalonate [mitochondria] + NADH [mitochondria]
   Genes: ALDH1B1

128. (No4)
   9.2593e-06 prot_Q06278 [extracellular] + pmet_HMR_3759 [mitochondria] → 2 H+ [mitochondria] + methylmalonate [mitochondria] + NADH [mitochondria]
   Genes: AOX1

129. (No5)
   7.9365e-05 prot_P49189 [extracellular] + pmet_HMR_3759 [mitochondria] → 2 H+ [mitochondria] + methylmalonate [mitochondria] + NADH [mitochondria]
   Genes: ALDH9A1

130. (No6)
   7.9365e-05 prot_P49419 [extracellular] + pmet_HMR_3759 [mitochondria] → 2 H+ [mitochondria] + methylmalonate [mitochondria] + NADH [mitochondria]
   Genes: ALDH7A1

131. (reversible) (arm)
   AKG + D-3-amino-isobutanoate → pmet_HMR_3792_REV  (mitochondria)
   Genes: AGXT2 or ABAT

132. (reversible) (No1)
   6.1728e-06 prot_Q9BYV1 [extracellular] + pmet_HMR_3792_REV [mitochondria] → 2-methyl-3-oxopropanoate [mitochondria] + glutamate [mitochondria]
   Genes: AGXT2

133. (reversible) (No2)
   9.5238e-06 prot_P80404 [extracellular] + pmet_HMR_3792_REV [mitochondria] → 2-methyl-3-oxopropanoate [mitochondria] + glutamate [mitochondria]
   Genes: ABAT

134. (No2)
   9.5238e-06 prot_P80404 [extracellular] + pmet_HMR_3792 [mitochondria] → AKG [mitochondria] + D-3-amino-isobutanoate [mitochondria]
   Genes: ABAT

135. (No2)
   pmet_HMR_3757 [mitochondria] + 1.8396e-05 prot_P31937 [extracellular] → 2-methyl-3-oxopropanoate [mitochondria] + H+ [mitochondria] + NADH [mitochondria]
   Genes: HIBADH

136. (No3)
   1.5288e-07 prot_Q16836 [extracellular] + pmet_HMR_3757 [mitochondria] → 2-methyl-3-oxopropanoate [mitochondria] + H+ [mitochondria] + NADH [mitochondria]
   Genes: HADH

137. (No2)
   1.5288e-07 prot_Q08426 [extracellular] + pmet_HMR_3753 [mitochondria] → 3-hydroxyisobutyryl-CoA [mitochondria]
   Genes: EHHADH

138. (No3)
   4.9017e-08 prot_P30084 [extracellular] + pmet_HMR_3753 [mitochondria] → 3-hydroxyisobutyryl-CoA [mitochondria]
   Genes: ECHS1

139. (No2)
   6.825e-06 prot_P45954 [extracellular] + pmet_HMR_3751 [mitochondria] → methacrylyl-CoA [mitochondria] + ubiquinol [mitochondria]
   Genes: ACADSB

140. (No2)
   2.9551e-05 prot_Q6ZNR0 [extracellular] + pmet_HMR_3748 [mitochondria] → CO2 [mitochondria] + isobutyryl-CoA [mitochondria] + NADH [mitochondria]
   Genes: TMEM91

141. (No3)
   2.9551e-05 prot_P12694 [extracellular] + pmet_HMR_3748 [mitochondria] → CO2 [mitochondria] + isobutyryl-CoA [mitochondria] + NADH [mitochondria]
   Genes: BCKDHA

142. (arm)
   3-methyl-2-oxobutyrate + H+ + lipoamide → pmet_HMR_6416  (mitochondria)
   Genes: BCKDHB or TMEM91 or BCKDHA

143. (No1)
   2.9551e-05 prot_P21953 [extracellular] + pmet_HMR_6416 [mitochondria] → CO2 [mitochondria] + S-(2-methylpropanoyl)-dihydrolipoamide [mitochondria]
   Genes: BCKDHB

144. (No2)
   2.9551e-05 prot_Q6ZNR0 [extracellular] + pmet_HMR_6416 [mitochondria] → CO2 [mitochondria] + S-(2-methylpropanoyl)-dihydrolipoamide [mitochondria]
   Genes: TMEM91

145. (No3)
   2.9551e-05 prot_P12694 [extracellular] + pmet_HMR_6416 [mitochondria] → CO2 [mitochondria] + S-(2-methylpropanoyl)-dihydrolipoamide [mitochondria]
   Genes: BCKDHA

Subsystem: Valine, leucine, and isoleucine metabolism